KBase model GCF_000247605.1: Peptidoglycan biosynthesis
Organism: Acetobacterium woodii DSM 1030
7 reactions and 6 genes.
The model file names no subsystems; reactions are grouped by the subsystem or pathway that their identifiers have in BiGG, VMH, KEGG or MetaCyc, so a group may be only a fragment of its pathway.

1. Undecaprenyl-diphosphate phosphohydrolase (rxn03901_c0), EC 3.6.1.27
   H2O + Bactoprenyl diphosphate => Phosphate + 2 H+ + Undecaprenylphosphate  (cytosol)
   Genes: AWO_RS03000

2. UDPMurAc(oyl-L-Ala-D-gamma-Glu-L-Lys-D-Ala-D-Ala):undecaprenyl-phosphate phospho-N-acetylmuramoyl-pentapeptide-transferase (rxn03903_c0), EC 2.7.8.13
   Undecaprenylphosphate + UDPMurAc(oyl-L-Ala-D-gamma-Glu-L-Lys-D-Ala-D-Ala) <=> UMP + MurAc(oyl-L-Ala-D-gamma-Glu-L-Lys-D-Ala-D-Ala)-diphospho- undecaprenol  (cytosol)
   Genes: AWO_RS04870

3. UDP-N-acetylmuramoyl-L-alanyl-gamma-D-glutamyl-meso-2,6-diaminopimeloyl-D-alanyl-D-alanine:undecaprenyl-phosphate phospho-N-acetylmuramoyl-pentapeptide-transferase (rxn03904_c0), EC 2.7.8.13
   Undecaprenylphosphate + UDP-N-acetylmuramoyl-L-alanyl-D-glutamyl-6-carboxy-L-lysyl-D-alanyl- D-alanine <=> UMP + Undecaprenyl-diphospho-N-acetylmuramoyl-L-alanyl-D-glutamyl-meso-2-6-diaminopimeloyl-D-alanyl-D-alanine  (cytosol)
   Genes: AWO_RS04870

4. UDP-N-acetyl-D-glucosamine:undecaprenyl-diphospho-N-acetylmuramoyl-L-alanyl-gamma-D-glutamyl-meso-2,6-diaminopimeloyl-D-alanyl-D-alanine 4-beta-N-acetylglucosaminlytransferase (rxn03408_c0), EC 2.4.1.227
   UDP-N-acetylglucosamine + Undecaprenyl-diphospho-N-acetylmuramoyl-L-alanyl-D-glutamyl-meso-2-6-diaminopimeloyl-D-alanyl-D-alanine <=> UDP + Undecaprenyl-diphospho-N-acetylmuramoyl--N-acetylglucosamine-L-ala-D-glu-meso-2-6-diaminopimeloyl-D-ala-D-ala  (cytosol)
   Genes: AWO_RS04885

5. Undecaprenyl-diphospho-N-acetylmuramoyl-(N-acetylglucosamine)- (rxn03409_c0), EC 6.3.1.2
   ATP + NH3 + Undecaprenyl-diphospho-N-acetylmuramoyl--N-acetylglucosamine-L-ala-D-glu-meso-2-6-diaminopimeloyl-D-ala-D-ala => ADP + Phosphate + H+ + Undecaprenyl-diphospho-N-acetylmuramoyl-(N-acetylglucosamine)-L-alanyl-D-glutaminyl-meso-2,6-diaminopimeloyl-D-alanyl-D-alanine  (cytosol)
   Genes: AWO_RS03425 and AWO_RS01010 and AWO_RS03640

6. UDP-N-acetyl-D-glucosamine:N-acetyl-alpha-D-muramyl(oyl-L-Ala-gamma-D-Glu-L-Lys-D-Ala-D-Ala)-diphosphoundecaprenol 4-beta-N-acetylglucosaminlytransferase (rxn03933_c0), EC 2.4.1.227
   UDP-N-acetylglucosamine + MurAc(oyl-L-Ala-D-gamma-Glu-L-Lys-D-Ala-D-Ala)-diphospho- undecaprenol <=> UDP + Undecaprenyl-diphospho-N-acetylmuramoyl-(N-acetylglucosamine)-L-alanyl-gamma-D-glutamyl-L-lysyl-D-alanyl-D-alanine  (cytosol)
   Genes: AWO_RS04885

7. Undecaprenyl-diphospho-N-acetylmuramoyl-(N-acetylglucosamine)-L-alanyl-gamma-D-glutamyl-L-lysyl-D-alanyl-D-alanine:ammonia ligase (ADP-forming) (rxn03407_c0), EC 6.3.5.-
   ATP + NH3 + Undecaprenyl-diphospho-N-acetylmuramoyl-(N-acetylglucosamine)-L-alanyl-gamma-D-glutamyl-L-lysyl-D-alanyl-D-alanine => ADP + Phosphate + H+ + Undecaprenyl-diphospho-N-acetylmuramoyl-(N-acetylglucosamine)-L-alanyl-D-isoglutaminyl-L-lysyl-D-alanyl-D-alanine  (cytosol)
   Genes: AWO_RS01010 and AWO_RS03425 and AWO_RS03640